Inorganic Ion Transport and Metabolism in Sphingopyxis fribergensis
Subsystem of KBase model GCF_000803645.1, a genome-scale metabolic model of Sphingopyxis fribergensis. It holds 11 reactions and 16 genes.
The model file names no subsystems; reactions are grouped by the subsystem or pathway that their identifiers have in BiGG, VMH, KEGG or MetaCyc, so a group may be only a fragment of its pathway.

1. nitrite transport in via proton symport, reversible (rxn05625_c0)
   H+ [extracellular space] + Nitrite [extracellular space] ⇌ H+ [cytosol] + Nitrite [cytosol]
   Genes: SKP52_RS04015 and SKP52_RS01955

2. Cadmium-translocating P-type ATPase (rxn05516_c0), EC 3.6.3.3, 3.6.3.46, 3.A.3.-.-
   H2O [cytosol] + ATP [cytosol] + Cd2+ [cytosol] → ADP [cytosol] + Phosphate [cytosol] + H+ [cytosol] + Cd2+ [extracellular space]
   Genes: SKP52_RS22605 and SKP52_RS22475 and SKP52_RS22050 and SKP52_RS24320 and SKP52_RS20165

3. FMNH2-dependent monooxygenase (sulfoacetate) (rxn08471_c0)
   O2 + FMNH2 + Sulfoacetate → H2O + Glyoxalate + FMN + H+ + Sulfite  (cytosol)
   Genes: SKP52_RS04005

4. iron (II) transport via ABC system (rxn05555_c0)
   H2O [cytosol] + ATP [cytosol] + Fe2+ [extracellular space] → ADP [cytosol] + Phosphate [cytosol] + H+ [cytosol] + Fe2+ [cytosol]
   Genes: SKP52_RS21005

5. phosphate-transporting ATPase (rxn05145_c0), EC 3.6.3.27, 3.A.1.7.-, 7.3.2.1
   H2O [cytosol] + ATP [cytosol] + Phosphate [extracellular space] ⇌ ADP [cytosol] + 2 Phosphate [cytosol] + H+ [cytosol]
   Genes: SKP52_RS07130 and SKP52_RS07125 and SKP52_RS07135 and SKP52_RS07120

6. K(+)-importing ATPase (rxn10168_c0), EC 3.6.3.10, 3.6.3.12, 7.2.2.d
   H2O [cytosol] + ATP [cytosol] + K+ [extracellular space] → ADP [cytosol] + Phosphate [cytosol] + H+ [cytosol] + K+ [cytosol]
   Genes: SKP52_RS15860 or SKP52_RS15865 or SKP52_RS15855

7. FMN-dependent monooxygenase (taurine) (rxn05737_c0), EC 1.14.14.5
   O2 + Taurine + FMNH2 → H2O + FMN + H+ + Sulfite + Aminoacetaldehyde  (cytosol)
   Genes: SKP52_RS04005

8. ATP phosphohydrolase (ferric-ion-transporting) (rxn05195_c0), EC 3.6.3.30, 7.2.2.e
   H2O [cytosol] + ATP [cytosol] + fe3 [extracellular space] → ADP [cytosol] + Phosphate [cytosol] + H+ [cytosol] + fe3 [cytosol]

9. Mercury (Hg+2) ABC transporter (rxn10343_c0)
   H2O [cytosol] + ATP [cytosol] + Hg2+ [cytosol] → ADP [cytosol] + Phosphate [cytosol] + H+ [cytosol] + Hg2+ [extracellular space]
   Genes: SKP52_RS22605 and SKP52_RS22475 and SKP52_RS22050 and SKP52_RS24320 and SKP52_RS20165

10. FMNH2-dependent monooxygenase (ethanesulfonate) (rxn08469_c0)
   O2 + FMNH2 + ethanesulfonate → H2O + FMN + H+ + Acetaldehyde + Sulfite  (cytosol)
   Genes: SKP52_RS04005

11. FMNH2-dependent monooxygenase (rxn08467_c0), EC 1.14.14.5
   O2 + FMNH2 + Isethionate → H2O + FMN + H+ + Sulfite + Glycolaldehyde  (cytosol)
   Genes: SKP52_RS04005

Genes: SKP52_RS04015, SKP52_RS01955, SKP52_RS22605, SKP52_RS22475, SKP52_RS22050, SKP52_RS24320, SKP52_RS20165, SKP52_RS04005, SKP52_RS21005, SKP52_RS07130, SKP52_RS07125, SKP52_RS07135, SKP52_RS07120, SKP52_RS15860, SKP52_RS15865, SKP52_RS15855